P1_B11 (Mvgnu/glyclact): Riboflavin metabolism
Organism: an organism or community that the file does not name
3 reactions and 5 genes.
The model file names no subsystems; reactions are grouped by the subsystem or pathway that their identifiers have in BiGG, VMH, KEGG or MetaCyc, so a group may be only a fragment of its pathway.

1. Acid phosphatase (FMN), EC 3.1.3.102, 3.1.3.2
   FMN C17H19N4O9P + H2O -> Phosphate + Riboflavin C17H20N4O6  (cytosol)
   Genes: MHIAMECG_00216 or MHIAMECG_02213 or MHIAMECG_02326

2. GTP cyclohydrolase II
   GTP + 3 H2O -> 2 5 Diamino 6 hydroxy 4 5 phosphoribosylamino pyrimidine + Formate + 2 H+ + Diphosphate  (cytosol)
   Genes: MHIAMECG_02923

3. Diaminohydroxyphosphoribosylaminopyrimidine deaminase
   2 5 Diamino 6 hydroxy 4 5 phosphoribosylamino pyrimidine + H2O + H+ -> 5-Amino-6-(5'-phosphoribosylamino)uracil + Ammonium  (cytosol)
   Genes: MHIAMECG_02925